Ethylbenzene degradation - Labrenzia sp. CP4
KEGG pathway lap00642
Organism: Labrenzia sp. CP4 (Prokaryotes > Bacteria > Alphaproteobacteria > Labrenzia)
Projected from a reference pathway through KEGG orthologs, so not all of it need apply to this organism.
Only part of this genome's gene assignments is listed here.
Class: Metabolism > Xenobiotics biodegradation and metabolism

Reactions
* Ethylbenzene => Styrene. Ethylbenzene <=> Styrene + 2 H+ (R05424, EC 1.14.12.12). Catalysed by naphthalene 1,2-dioxygenase ferredoxin reductase component: ACP90_27015.
* Ethylbenzene => (S)-1-Phenylethanol. Ethylbenzene + Oxygen + NADH + H+ <=> (S)-1-Phenylethanol + NAD+ + H2O (R05425, EC 1.14.12.12). Catalysed by naphthalene 1,2-dioxygenase ferredoxin reductase component: ACP90_27015.
* Acetophenone => 2-Hydroxyacetophenone. 2 Acetophenone + Oxygen <=> 2 2-Hydroxyacetophenone (R05427, EC 1.14.12.12). Catalysed by naphthalene 1,2-dioxygenase ferredoxin reductase component: ACP90_27015.
* (S)-1-Phenylethanol => Acetophenone. (S)-1-Phenylethanol + Oxygen + NADH + H+ <=> Acetophenone + NAD+ + 2 H2O (R05426, EC 1.14.12.12). Catalysed by naphthalene 1,2-dioxygenase ferredoxin reductase component: ACP90_27015.
